SRR9206473.asm1 (Gibbons-Lab/2021_microbiome_course_data): Alternate Carbon, Levulinate Metabolism
Organism: an organism or community that the file does not name
7 reactions and 2 genes.
The model file names no subsystems; reactions are grouped by the subsystem or pathway that their identifiers have in BiGG, VMH, KEGG or MetaCyc, so a group may be only a fragment of its pathway.

reaction | equation | compartment | EC | gene rule | PMID
Levulinate CoA ligase | 4 Oxopentanoate + ATP + CoA → 4 Oxopentanoyl CoA + AMP + Diphosphate | cytosol | - | k141_62_4 | -
4 Oxopentanoyl CoA 4 dehydrogenase (NAD) | 4 Oxopentanoyl CoA + H+ + NADH → 4 Hydroxypentanoyl CoA + NAD+ | cytosol | - | k141_1876_28 | -
4 Hydroxypentanoyl CoA kinase | 4 Hydroxypentanoyl CoA + ATP → 4 Phosphooxypentanoyl CoA + ADP + H+ | cytosol | - | - | -
4 (Phosphooxy pentanoyl CoA mutase | 4 Phosphooxypentanoyl CoA → 3 Pentenoyl CoA + Phosphate | cytosol | - | - | -
4 (Phosphooxy pentanoyl CoA mutase | 3 Pentenoyl CoA ⇌ 2 Pentenoyl CoA | cytosol | - | - | -
4 (Phosphooxy pentanoyl CoA mutase | 2 Pentenoyl CoA + H2O → 3-Hydroxypentoyl-CoA | cytosol | - | - | -
4 Oxopentanoyl CoA 4 dehydrogenase (NADP) | 4 Oxopentanoyl CoA + H+ + NADPH → 4 Hydroxypentanoyl CoA + NADP+ | cytosol | - | k141_1876_28 | -

Genes: k141_1876_28, k141_62_4